A KEGG organism pathway
Organism: Salvelinus namaycush (lake trout) (Eukaryotes > Animals > Fishes > other Teleostei) (part 1 of 2)
Derived from the reference map by orthology, which does not show that the pathway is active here.

Reaction sequence 1:
1. beta-D-Glucose 6-phosphate <=> D-Glucono-1,5-lactone 6-phosphate. beta-D-Glucose 6-phosphate + NADP+ <=> D-Glucono-1,5-lactone 6-phosphate + NADPH + H+ (R02736, EC 1.1.1.363, 1.1.1.49). Catalysed by glucose-6-phosphate 1-dehydrogenase: 120059090, 120059479, 120061298. Alternatively: beta-D-Glucose 6-phosphate + NAD+ <=> D-Glucono-1,5-lactone 6-phosphate + NADH + H+ (R10907, EC 1.1.1.363). Catalysed by glucose-6-phosphate 1-dehydrogenase: 120059090, 120059479, 120061298.
2. D-Glucono-1,5-lactone 6-phosphate <=> 6-Phospho-D-gluconate. D-Glucono-1,5-lactone 6-phosphate + H2O <=> 6-Phospho-D-gluconate (R02035, EC 3.1.1.31). Catalysed by 6-phosphogluconolactonase: pgls (120034376).
3. 6-Phospho-D-gluconate <=> D-Ribulose 5-phosphate. 6-Phospho-D-gluconate + NADP+ <=> D-Ribulose 5-phosphate + CO2 + NADPH + H+ (R01528, EC 1.1.1.44). Catalysed by 6-phosphogluconate dehydrogenase: pgd (120059313). Alternatively: 6-Phospho-D-gluconate + NAD+ <=> D-Ribulose 5-phosphate + CO2 + NADH + H+ (R10221, EC 1.1.1.343). Catalysed by 6-phosphogluconate dehydrogenase: pgd.
4. D-Ribulose 5-phosphate <=> D-Xylulose 5-phosphate (R01529, EC 5.1.3.1). Catalysed by ribulose-phosphate 3-epimerase: rpe (120058437).
5. From the product of step 3: D-Ribulose 5-phosphate <=> D-Ribose 5-phosphate. D-Ribose 5-phosphate <=> D-Ribulose 5-phosphate (R01056, EC 5.3.1.6). Catalysed by ribose 5-phosphate isomerase A: 120043080.
6. D-Ribose 5-phosphate + D-Xylulose 5-phosphate <=> Sedoheptulose 7-phosphate + D-Glyceraldehyde 3-phosphate. Sedoheptulose 7-phosphate + D-Glyceraldehyde 3-phosphate <=> D-Ribose 5-phosphate + D-Xylulose 5-phosphate (R01641, EC 2.2.1.1). Catalysed by transketolase: 120026113, 120058975, 120059013, 120061284, 120061506, 120064628.
7. Sedoheptulose 7-phosphate + D-Glyceraldehyde 3-phosphate <=> D-Erythrose 4-phosphate + D-Fructose 6-phosphate (R08575, EC 2.2.1.2). Catalysed by transaldolase: taldo1 (120049464).
8. D-Erythrose 4-phosphate + D-Xylulose 5-phosphate <=> D-Fructose 6-phosphate + D-Glyceraldehyde 3-phosphate. D-Fructose 6-phosphate + D-Glyceraldehyde 3-phosphate <=> D-Erythrose 4-phosphate + D-Xylulose 5-phosphate (R01067, EC 2.2.1.1). Catalysed by transketolase: 120026113, 120058975, 120059013, 120061284, 120061506, 120064628.
9. D-Fructose 6-phosphate <=> alpha-D-Glucose 6-phosphate. alpha-D-Glucose 6-phosphate <=> D-Fructose 6-phosphate (R13199, EC 5.3.1.9). Catalysed by glucose-6-phosphate isomerase: 120025179, 120056609, gpia (120066330).
10. alpha-D-Glucose 6-phosphate <=> beta-D-Glucose 6-phosphate (R02739, EC 5.3.1.9). Catalysed by glucose-6-phosphate isomerase: 120025179, 120056609, gpia.

Reaction sequence 2 (genes listed for only part of it):
1. CO2 + D-Ribulose 1,5-bisphosphate <=> 3-Phospho-D-glycerate. Reaction R00024. No gene is listed for this step.
2. 3-Phospho-D-glycerate <=> 3-Phospho-D-glyceroyl phosphate. ATP + 3-Phospho-D-glycerate <=> ADP + 3-Phospho-D-glyceroyl phosphate (R01512, EC 2.7.2.3). Catalysed by phosphoglycerate kinase: 120030645, 120057029.
3. 3-Phospho-D-glyceroyl phosphate <=> D-Glyceraldehyde 3-phosphate. D-Glyceraldehyde 3-phosphate + Orthophosphate + NAD+ <=> 3-Phospho-D-glyceroyl phosphate + NADH + H+ (R01061, EC 1.2.1.12). Catalysed by glyceraldehyde 3-phosphate dehydrogenase (phosphorylating): 120022084, 120022686, 120026946, 120027392, 120031045, 120048706.
4. D-Glyceraldehyde 3-phosphate <=> Glycerone phosphate (R01015, EC 5.3.1.1). Catalysed by triosephosphate isomerase (TIM): 120027293, 120031133, 120048309.
5. D-Glyceraldehyde 3-phosphate + Glycerone phosphate <=> D-Fructose 1,6-bisphosphate. D-Fructose 1,6-bisphosphate <=> Glycerone phosphate + D-Glyceraldehyde 3-phosphate (R01068, EC 4.1.2.13). Catalysed by fructose-bisphosphate aldolase, class I: 120018756, aldocb (120021405), 120028781, aldoaa (120033118), 120045567, 120048186, 120052730, 120060583, 120062387.
6. D-Fructose 1,6-bisphosphate <=> D-Fructose 6-phosphate. D-Fructose 1,6-bisphosphate + H2O <=> D-Fructose 6-phosphate + Orthophosphate (R00762, EC 3.1.3.11). Catalysed by fructose-1,6-bisphosphatase I: 120025937, fbp1a (120039046), 120042224, 120044945.
7. D-Fructose 6-phosphate + D-Glyceraldehyde 3-phosphate <=> D-Erythrose 4-phosphate + D-Xylulose 5-phosphate. Reaction R01067 (120026113, 120058975, 120059013, 120061284, 120061506, 120064628), as in step 8 of reaction sequence 1.
8. D-Erythrose 4-phosphate + Glycerone phosphate <=> Sedoheptulose 1,7-bisphosphate. Sedoheptulose 1,7-bisphosphate <=> Glycerone phosphate + D-Erythrose 4-phosphate (R01829, EC 4.1.2.13). Catalysed by fructose-bisphosphate aldolase, class I: 120018756, aldocb, 120028781, aldoaa, 120045567, 120048186, 120052730, 120060583, 120062387.
9. From the product of step 7: D-Erythrose 4-phosphate + D-Fructose 6-phosphate <=> Sedoheptulose 7-phosphate + D-Glyceraldehyde 3-phosphate. Reaction R08575 (taldo1), as in step 7 of reaction sequence 1.
10. From the product of step 8: Sedoheptulose 1,7-bisphosphate <=> Sedoheptulose 7-phosphate. Reaction R01845. No gene is listed for this step.
11. Sedoheptulose 7-phosphate + D-Glyceraldehyde 3-phosphate <=> D-Ribose 5-phosphate + D-Xylulose 5-phosphate. Reaction R01641 (120026113, 120058975, 120059013, 120061284, 120061506, 120064628), as in step 6 of reaction sequence 1.
12. D-Ribose 5-phosphate <=> D-Ribulose 5-phosphate. Reaction R01056 (120043080), as in step 5 of reaction sequence 1.
13. From the product of step 11: D-Xylulose 5-phosphate <=> D-Ribulose 5-phosphate. Reaction R01529 (rpe), as in step 4 of reaction sequence 1.
14. D-Ribulose 5-phosphate <=> D-Ribulose 1,5-bisphosphate. Reaction R01523. No gene is listed for this step.

Further reactions:
  Acetyl-CoA <=> Malonyl-CoA. ATP + Acetyl-CoA + HCO3- <=> ADP + Orthophosphate + Malonyl-CoA (R00742, EC 6.4.1.2). Catalysed by acetyl-CoA carboxylase / biotin carboxylase 2: 120050553, 120063072; acetyl-CoA carboxylase / biotin carboxylase 1: acaca (120045066), 120057200.
  3-Hydroxypropionyl-CoA <=> Propenoyl-CoA. 3-Hydroxypropionyl-CoA <=> Propenoyl-CoA + H2O (R03045, EC 4.2.1.17). Catalysed by enoyl-CoA hydratase: echs1 (120017488); enoyl-CoA hydratase / long-chain 3-hydroxyacyl-CoA dehydrogenase: 120023184, 120060492.
  Propanoyl-CoA <=> (S)-Methylmalonyl-CoA. ATP + Propanoyl-CoA + HCO3- <=> ADP + Orthophosphate + (S)-Methylmalonyl-CoA (R01859, EC 6.4.1.3). Catalysed by propionyl-CoA carboxylase alpha subunit: pcca (120033355); propionyl-CoA carboxylase beta subunit: 120051379.
  (S)-Methylmalonyl-CoA <=> (R)-Methylmalonyl-CoA. (R)-Methylmalonyl-CoA <=> (S)-Methylmalonyl-CoA (R02765, EC 5.1.99.1). Catalysed by methylmalonyl-CoA/ethylmalonyl-CoA epimerase: 120025160, mcee (120056032).
  (R)-Methylmalonyl-CoA <=> Succinyl-CoA (R00833, EC 5.4.99.2). Catalysed by methylmalonyl-CoA mutase: 120024065.
  Succinate <=> Fumarate. Quinone + Succinate <=> Hydroquinone + Fumarate (R02164, EC 1.3.5.1). Catalysed by succinate dehydrogenase (ubiquinone) flavoprotein subunit: 120021976, 120026929, 120030808; succinate dehydrogenase (ubiquinone) iron-sulfur subunit: 120060714, sdhb (120060913), 120065159; succinate dehydrogenase (ubiquinone) cytochrome b560 subunit: 120020148, 120056167; succinate dehydrogenase (ubiquinone) membrane anchor subunit: 120018279, 120028607.
  Fumarate <=> (S)-Malate. (S)-Malate <=> Fumarate + H2O (R01082, EC 4.2.1.2). Catalysed by fumarate hydratase, class II: 120017969, 120043042.
  Crotonoyl-CoA <=> (S)-3-Hydroxybutanoyl-CoA. (S)-3-Hydroxybutanoyl-CoA <=> Crotonoyl-CoA + H2O (R03026, EC 4.2.1.17). Catalysed by enoyl-CoA hydratase: echs1; enoyl-CoA hydratase / long-chain 3-hydroxyacyl-CoA dehydrogenase: 120023184, 120060492.
  (S)-3-Hydroxybutanoyl-CoA <=> Acetoacetyl-CoA. (S)-3-Hydroxybutanoyl-CoA + NAD+ <=> Acetoacetyl-CoA + NADH + H+ (R01975, EC 1.1.1.35). Catalysed by 3-hydroxyacyl-CoA dehydrogenase: 120034900, 120034902.
  Acetoacetyl-CoA <=> Acetyl-CoA. 2 Acetyl-CoA <=> CoA + Acetoacetyl-CoA (R00238, EC 2.3.1.9). Catalysed by acetyl-CoA C-acetyltransferase: acat2 (120019117), acat1 (120057089).
  Pyruvate <=> Oxaloacetate. ATP + Pyruvate + HCO3- <=> ADP + Orthophosphate + Oxaloacetate (R00344, EC 6.4.1.1). Catalysed by pyruvate carboxylase: 120021346, 120057232.
  Oxaloacetate <=> (S)-Malate. (S)-Malate + NAD+ <=> Oxaloacetate + NADH + H+ (R00342, EC 1.1.1.37). Catalysed by malate dehydrogenase: 120032408, 120041728, 120042935, 120065478; malate dehydrogenase: 120030778, 120057019.
  2-Oxoglutarate <=> Isocitrate. Isocitrate + NADP+ <=> 2-Oxoglutarate + CO2 + NADPH + H+ (R00267, EC 1.1.1.42). Catalysed by isocitrate dehydrogenase: 120041557, 120053461, 120058348, 120064113, 120066287.
  Isocitrate <=> cis-Aconitate. Isocitrate <=> cis-Aconitate + H2O (R01900, EC 4.2.1.3). Catalysed by aconitate hydratase: 120029506, 120033903, 120037725, 120046770, aco1 (120049649).
  cis-Aconitate <=> Citrate. Citrate <=> cis-Aconitate + H2O (R01325, EC 4.2.1.3). Catalysed by aconitate hydratase: 120029506, 120033903, 120037725, 120046770, aco1.
  Citrate <=> Acetyl-CoA. ATP + Citrate + CoA <=> ADP + Orthophosphate + Acetyl-CoA + Oxaloacetate (R00352, EC 2.3.3.8). Catalysed by ATP citrate (pro-S)-lyase: 120029513, 120033928, 120035732.
  (2S)-Ethylmalonyl-CoA <=> (2R)-Ethylmalonyl-CoA (R09979, EC 5.1.99.1). Catalysed by methylmalonyl-CoA/ethylmalonyl-CoA epimerase: 120025160, mcee.
  Oxaloacetate + Acetyl-CoA <=> Citrate. Citrate + CoA <=> Acetyl-CoA + H2O + Oxaloacetate (R00351, EC 2.3.3.1). Catalysed by citrate synthase: 120059256, 120061113, 120065239.
  Isocitrate <=> Oxalosuccinate. Isocitrate + NADP+ <=> Oxalosuccinate + NADPH + H+ (R01899, EC 1.1.1.42). Catalysed by isocitrate dehydrogenase: 120041557, 120053461, 120058348, 120064113, 120066287.
  Oxalosuccinate <=> 2-Oxoglutarate. Oxalosuccinate <=> 2-Oxoglutarate + CO2 (R00268, EC 1.1.1.42). Catalysed by isocitrate dehydrogenase: 120041557, 120053461, 120058348, 120064113, 120066287.
  2-Oxoglutarate <=> L-Glutamate. L-Glutamate + NADP+ + H2O <=> 2-Oxoglutarate + Ammonia + NADPH + H+ (R00248, EC 1.4.1.3). Catalysed by glutamate dehydrogenase (NAD(P)+): 120017598, 120029632, 120046118, 120046526.
  Glutaryl-CoA <=> Crotonoyl-CoA. Glutaryl-CoA + Electron-transferring flavoprotein <=> Crotonoyl-CoA + Reduced electron-transferring flavoprotein + CO2 (R02488, EC 1.3.8.6). Catalysed by glutaryl-CoA dehydrogenase: gcdha (120032895), 120038403, 120046331.
  L-2-Aminoadipate <=> 2-Oxoadipate. L-2-Aminoadipate + 2-Oxoglutarate <=> 2-Oxoadipate + L-Glutamate (R01939, EC 2.6.1.39). Catalysed by kynurenine/2-aminoadipate aminotransferase: aadat (120049740).
  Glycine <=> L-Serine. 5,10-Methylenetetrahydrofolate + Glycine + H2O <=> Tetrahydrofolate + L-Serine (R00945, EC 2.1.2.1). Catalysed by glycine hydroxymethyltransferase: shmt2 (120057762).
  L-Serine <=> Hydroxypyruvate. L-Serine + Glyoxylate <=> Hydroxypyruvate + Glycine (R00588, EC 2.6.1.45). Catalysed by alanine-glyoxylate transaminase / serine-glyoxylate transaminase / serine-pyruvate transaminase: agxta (120053581), agxtb (120055771).
  Hydroxypyruvate <=> D-Glycerate. D-Glycerate + NAD+ <=> Hydroxypyruvate + NADH + H+ (R01388, EC 1.1.1.81). Catalysed by glyoxylate/hydroxypyruvate reductase: 120047481, 120062373.
  D-Glycerate <=> 2-Phospho-D-glycerate. D-Glycerate + ATP <=> 2-Phospho-D-glycerate + ADP (R08572, EC 2.7.1.165). Catalysed by glycerate 2-kinase: glyctk (120059058).
  2-Phospho-D-glycerate <=> Phosphoenolpyruvate. 2-Phospho-D-glycerate <=> Phosphoenolpyruvate + H2O (R00658, EC 4.2.1.11). Catalysed by enolase 1/2/3: 120022189, 120027509, 120048607, 120048719, 120049534, eno1a (120059036), 120061507, eno1b (120062710).
  5-Carboxy-2-pentenoyl-CoA <=> (3S)-3-Hydroxyadipyl-CoA. 5-Carboxy-2-pentenoyl-CoA + H2O <=> (3S)-3-Hydroxyadipyl-CoA (R06942, EC 4.2.1.17). Catalysed by enoyl-CoA hydratase: echs1; enoyl-CoA hydratase / long-chain 3-hydroxyacyl-CoA dehydrogenase: 120023184, 120060492.
  (3S)-3-Hydroxyadipyl-CoA <=> 3-Oxoadipyl-CoA. (3S)-3-Hydroxyadipyl-CoA + NAD+ <=> 3-Oxoadipyl-CoA + NADH + H+ (R06941, EC 1.1.1.35). Catalysed by 3-hydroxyacyl-CoA dehydrogenase: 120034900, 120034902.
  Oxaloacetate <=> L-Aspartate. L-Aspartate + 2-Oxoglutarate <=> Oxaloacetate + L-Glutamate (R00355, EC 2.6.1.1). Catalysed by aspartate aminotransferase, cytoplasmic: 120029511, 120032643, 120032824, got1 (120046723), got1l1 (120062874); aspartate aminotransferase, mitochondrial: 120024864, 120047598, 120053922, got2a (120066254).
  Pyruvate <=> L-Alanine. L-Alanine + 2-Oxoglutarate <=> Pyruvate + L-Glutamate (R00258, EC 2.6.1.2). Catalysed by alanine transaminase: 120020246, 120024939, 120027828, 120046157, 120050991, 120054322, 120055316, 120055317, 120055580, 120056005.
  Acetate <=> Acetyl-CoA. ATP + Acetate + CoA <=> AMP + Diphosphate + Acetyl-CoA (R00235, EC 6.2.1.1). Catalysed by acetyl-CoA synthetase: acss1 (120017589), 120038699, acss2l (120043290), 120059440, 120061265.
  Formate + Tetrahydrofolate <=> 10-Formyltetrahydrofolate. Tetrahydrofolate + Formate + ATP <=> ADP + Orthophosphate + 10-Formyltetrahydrofolate (R00943, EC 6.3.4.3). Catalysed by methylenetetrahydrofolate dehydrogenase (NADP+) / methenyltetrahydrofolate cyclohydrolase / formyltetrahydrofolate synthetase: 120019604, 120060253.
  10-Formyltetrahydrofolate <=> 5,10-Methenyltetrahydrofolate. 5,10-Methenyltetrahydrofolate + H2O <=> 10-Formyltetrahydrofolate + H+ (R01655, EC 3.5.4.9). Catalysed by methylenetetrahydrofolate dehydrogenase (NADP+) / methenyltetrahydrofolate cyclohydrolase / formyltetrahydrofolate synthetase: 120019604, 120060253.
  5,10-Methenyltetrahydrofolate <=> 5,10-Methylenetetrahydrofolate. 5,10-Methylenetetrahydrofolate + NADP+ <=> 5,10-Methenyltetrahydrofolate + NADPH (R01220, EC 1.5.1.5). Catalysed by methylenetetrahydrofolate dehydrogenase (NADP+) / methenyltetrahydrofolate cyclohydrolase / formyltetrahydrofolate synthetase: 120019604, 120060253.
  (2R)-3-Sulfolactate <=> 3-Sulfopyruvate. (2R)-3-Sulfolactate + NAD+ <=> 3-Sulfopyruvate + NADH + H+ (R07136, EC 1.1.1.37). Catalysed by malate dehydrogenase: 120032408, 120041728, 120042935, 120065478; malate dehydrogenase: 120030778, 120057019.
  3-Oxopropanoate <=> Acetyl-CoA. 3-Oxopropanoate + CoA + NAD+ <=> Acetyl-CoA + CO2 + NADH + H+ (R00705, EC 1.2.1.18, 1.2.1.27). Catalysed by malonate-semialdehyde dehydrogenase (acetylating) / methylmalonate-semialdehyde dehydrogenase: 120019090, aldh6a1 (120023290), 120060312.
  3-Oxopropanoate <=> Acetyl-CoA. 3-Oxopropanoate + CoA + NADP+ <=> Acetyl-CoA + CO2 + NADPH + H+ (R00706, EC 1.2.1.18). Catalysed by malonate-semialdehyde dehydrogenase (acetylating) / methylmalonate-semialdehyde dehydrogenase: 120019090, aldh6a1, 120060312.
  Glycerone <=> Glycerone phosphate. ATP + Glycerone <=> ADP + Glycerone phosphate (R01011, EC 2.7.1.29). Catalysed by triose/dihydroxyacetone kinase / FAD-AMP lyase (cyclizing): tkfc (120042750).
  D-Fructose 6-phosphate <=> D-Fructose 1,6-bisphosphate. ATP + D-Fructose 6-phosphate <=> ADP + D-Fructose 1,6-bisphosphate (R00756, EC 2.7.1.11). Catalysed by 6-phosphofructokinase 1: 120020394, pfkmb (120021100), pfkpa (120027845), 120036441, 120055935, 120059103, pfkma (120060620), 120065739.
  (S)-Malate <=> Pyruvate + CO2. (S)-Malate + NADP+ <=> Pyruvate + CO2 + NADPH + H+ (R00216, EC 1.1.1.40). Catalysed by malate dehydrogenase (oxaloacetate-decarboxylating)(NADP+): me1 (120030839), 120047535, 120058509, me3 (120064323).
  Sulfate <=> Adenylyl sulfate. ATP + Sulfate <=> Diphosphate + Adenylyl sulfate (R00529, EC 2.7.7.4). Catalysed by 3'-phosphoadenosine 5'-phosphosulfate synthase: 120017654, 120034662, 120034669, papss2b (120046134).
  Adenylyl sulfate <=> 3'-Phosphoadenylyl sulfate. ATP + Adenylyl sulfate <=> ADP + 3'-Phosphoadenylyl sulfate (R00509, EC 2.7.1.25). Catalysed by 3'-phosphoadenosine 5'-phosphosulfate synthase: 120017654, 120034662, 120034669, papss2b.
  Acetaldehyde <=> Acetate. Acetaldehyde + NAD+ + H2O <=> Acetate + NADH + H+ (R00710, EC 1.2.1.3). Catalysed by aldehyde dehydrogenase (NAD+): 120031080, aldh16a1 (120032801), 120039096, 120039100, 120041789, 120048535, aldh3a2b (120057417), 120062489; aldehyde dehydrogenase family 9 member A1: aldh9a1a.1 (120054983), aldh9a1b (120056049); aldehyde dehydrogenase family 7 member A1: aldh7a1 (120025785).
  Acetaldehyde <=> Acetate. Acetaldehyde + NADP+ + H2O <=> Acetate + NADPH + H+ (R00711, EC 1.2.1.5). Catalysed by aldehyde dehydrogenase (NAD(P)+): 120034545, 120034547, aldh3b4 (120054018).
  Ethylene oxide <=> Ethylene glycol. Ethylene oxide + H2O <=> Ethylene glycol (R05842, EC 3.3.2.10). Catalysed by soluble epoxide hydrolase / lipid-phosphate phosphatase: ephx2 (120023101).
  Glycolate <=> Glyoxylate. Glycolate + NADP+ <=> Glyoxylate + NADPH + H+ (R00465, EC 1.1.1.79). Catalysed by glyoxylate/hydroxypyruvate reductase: 120047481, 120062373.
  Glycolate <=> Glyoxylate. Glycolate + Oxygen <=> Glyoxylate + Hydrogen peroxide (R00475, EC 1.1.3.15). Catalysed by (S)-2-hydroxy-acid oxidase: hao1 (120023603), 120057957, 120064079.
  Succinate <=> Succinyl-CoA. ITP + Succinate + CoA <=> IDP + Orthophosphate + Succinyl-CoA (R00727, EC 6.2.1.4). Catalysed by succinyl-CoA synthetase alpha subunit: 120034969, 120052174; succinyl-CoA synthetase beta subunit: 120058381, 120060021, 120064282, 120065097.
  Fumarate + Acetoacetate <=> 4-Fumarylacetoacetate. Acetoacetate + Fumarate <=> 4-Fumarylacetoacetate + H2O (R01364, EC 3.7.1.2). Catalysed by fumarylacetoacetase: fah (120049643).
  Pyruvate <=> Phosphoenolpyruvate. ATP + Pyruvate <=> ADP + Phosphoenolpyruvate (R00200, EC 2.7.1.40). Catalysed by pyruvate kinase: 120024980, 120036192, 120046606, pklr (120048748), 120066455.
  Pyruvate <=> Acetyl-CoA. Pyruvate + CoA + NAD+ <=> Acetyl-CoA + CO2 + NADH + H+ (R00209, EC 1.2.1.104). Catalysed by pyruvate dehydrogenase E1 component subunit alpha: 120017377, 120021461, 120027844, 120050321, 120057289; pyruvate dehydrogenase E1 component subunit beta: 120037544, 120037987; dihydrolipoyl dehydrogenase: 120052383, 120066133; pyruvate dehydrogenase E2 component (dihydrolipoyllysine-residue acetyltransferase): dlat (120042411), 120043439.
  Succinate semialdehyde <=> Succinate. Succinate semialdehyde + NAD+ + H2O <=> Succinate + NADH + H+ (R00713, EC 1.2.1.24). Catalysed by succinate-semialdehyde dehydrogenase: 120031169, 120048454.
  Oxaloacetate <=> Phosphoenolpyruvate. GTP + Oxaloacetate <=> GDP + Phosphoenolpyruvate + CO2 (R00431, EC 4.1.1.32). Catalysed by phosphoenolpyruvate carboxykinase (GTP): 120028089, 120051050, pck1 (120064490).
  Oxaloacetate <=> Phosphoenolpyruvate. ITP + Oxaloacetate <=> IDP + Phosphoenolpyruvate + CO2 (R00726, EC 4.1.1.32). Catalysed by phosphoenolpyruvate carboxykinase (GTP): 120028089, 120051050, pck1.
  L-Glutamate <=> 2-Oxoglutarate. L-Glutamate + NAD+ + H2O <=> 2-Oxoglutarate + Ammonia + NADH + H+ (R00243, EC 1.4.1.3). Catalysed by glutamate dehydrogenase (NAD(P)+): 120017598, 120029632, 120046118, 120046526.

The pathway described above: Microbial metabolism in diverse environments - Salvelinus namaycush (lake trout)
KEGG pathway snh01120
Class: Pathway map
